One subsystem of H_parainfluenzae (behzadk/ParaGEM), a genome-scale metabolic model of an organism or community that the file does not name: 12 reactions and 8 genes.
The model file names no subsystems; reactions are grouped by the subsystem or pathway that their identifiers have in BiGG, VMH, KEGG or MetaCyc, so a group may be only a fragment of its pathway.

- H2O + Two linked disacharide pentapeptide and tripeptide murein units (uncrosslinked, middle of chain) -> D-Alanine + Two linked disacharide tetrapeptide and tripeptide murein units (uncrosslinked, middle of chain) in the periplasm. Murein D,D-carboxypeptidase (murein5p3p) (periplasm) (EC 3.4.16.4), encoded by EGC72320_1 or EGC72576_1.
- H2O + Two linked disacharide tetrapeptide and tripeptide murein units (uncrosslinked, middle of chain) -> D-Alanine + Two linked disacharide tripeptide murein units (uncrosslinked, middle of chain) in the periplasm. Murein L,D-carboxypeptidase (murein4p3p) (periplasm) (EC 3.4.17.13), no gene assigned.
- 2 Undecaprenyl-diphospho-N-acetylmuramoyl-(N-acetylglucosamine)-L-ala-D-glu-meso-2,6-diaminopimeloyl-D-ala-D-ala [cytosol] -> 2 H+ [cytosol] + 2 Undecaprenyl diphosphate [cytosol] + Two linked disacharide pentapeptide murein units (uncrosslinked, middle of chain) [periplasm]. Murein polymerizing transglycosylase, encoded by EGC71873_1 or EGC73250_1 or (EGC71873_1 and EGC72955_1) or (EGC72955_1 and EGC73250_1).
- Two linked disacharide pentapeptide murein units (uncrosslinked, middle of chain) -> D-Alanine + Two disacharide linked murein units, pentapeptide crosslinked tetrapeptide (A2pm->D-ala) (middle of chain) in the periplasm. Murein crosslinking transpeptidase 1A:(A2pm->D-ala) (periplasm), encoded by EGC71783_1 or EGC71873_1 or EGC72579_1 or EGC73250_1.
- H2O + Two disacharide linked murein units, pentapeptide crosslinked tetrapeptide (A2pm->D-ala) (middle of chain) -> D-Alanine + Two disacharide linked murein units, tetrapeptide corsslinked tetrapeptide (A2pm->D-ala) (middle of chain) in the periplasm. Murein D,D-carboxypeptidase (murein5px4p) (periplasm) (EC 3.4.16.4), encoded by EGC72320_1 or EGC72576_1.
- H2O + Two disacharide linked murein units, pentapeptide crosslinked tetrapeptide (A2pm->D-ala) (middle of chain) -> D-Alanyl-D-alanine + Two disacharide linked murein units, tripeptide crosslinked tetrapeptide (A2pm->D-ala) (middle of chain) in the periplasm. Murein L,D-carboxypeptidase (murein5px4p) (periplasm) (EC 3.4.17.13), no gene assigned.
- Two linked disacharide pentapeptide murein units (uncrosslinked, middle of chain) -> D-Alanyl-D-alanine + Two disacharide linked murein units, pentapeptide corsslinked tripeptide (A2pm->A2pm) (middle of chain) in the periplasm. Murein crosslinking transpeptidase 1B:(A2pm->A2pm) (periplasm), encoded by EGC71873_1 or EGC73250_1.
- H2O + Two linked disacharide pentapeptide murein units (uncrosslinked, middle of chain) -> D-Alanine + Two linked disacharide pentapeptide and tetrapeptide murein units (uncrosslinked, middle of chain) in the periplasm. Murein D,D-carboxypeptidase (murein5p5p) (periplasm) (EC 3.4.16.4), encoded by EGC72320_1 or EGC72576_1.
- H2O + Two linked disacharide pentapeptide and tetrapeptide murein units (uncrosslinked, middle of chain) -> D-Alanine + Two linked disacharide tetrapeptide murein units (uncrosslinked, middle of chain) in the periplasm. Murein D,D-carboxypeptidase (murein5p4p) (periplasm) (EC 3.4.16.4), encoded by EGC72320_1 or EGC72576_1.
- Undecaprenyl-diphospho-N-acetylmuramoyl-(N-acetylglucosamine)-L-ala-D-glu-meso-2,6-diaminopimeloyl-D-ala-D-ala [cytosol] + Two linked disacharide pentapeptide murein units (uncrosslinked, middle of chain) [periplasm] -> H+ [cytosol] + Undecaprenyl diphosphate [cytosol] + Three linked disacharide pentapeptide murein units (uncrosslinked, middle of chain) [periplasm]. Murein polymerizing transglycosylase 2 (three linked units), encoded by EGC71461_1 or EGC71873_1 or EGC73250_1 or (EGC71873_1 and EGC72955_1) or (EGC72955_1 and EGC73250_1).
- Three linked disacharide pentapeptide murein units (uncrosslinked, middle of chain) -> 2 D-Alanine + Three disacharide linked murein units (pentapeptide crosslinked tetrapeptide (A2pm->D-ala) tetrapeptide corsslinked tetrapeptide (A2pm->D-ala)) (middle of chain) in the periplasm. Murein crosslinking transpeptidase 1A:(A2pm->D-ala) (periplasm), encoded by EGC71783_1 or EGC71873_1 or EGC72579_1 or EGC73250_1.
- H2O + Three disacharide linked murein units (pentapeptide crosslinked tetrapeptide (A2pm->D-ala) tetrapeptide corsslinked tetrapeptide (A2pm->D-ala)) (middle of chain) -> D-Alanine + Three disacharide linked murein units (tetrapeptide crosslinked tetrapeptide (A2pm->D-ala) & tetrapeptide corsslinked tetrapeptide (A2pm->D-ala)) (middle of chain) in the periplasm. Murein D,D-carboxypeptidase (murein5px4px4p) (periplasm) (EC 3.4.16.4), encoded by EGC72320_1 or EGC72576_1.

Genes: EGC71783_1, EGC71873_1, EGC72579_1, EGC73250_1, EGC72320_1, EGC72576_1, EGC72955_1, EGC71461_1

Subsystem: Murein Biosynthesis